Pathway: Biosynthesis of cofactors - Aquella oligotrophica
KEGG pathway nba01240
Organism: Aquella oligotrophica (Prokaryotes > Bacteria > Betaproteobacteria > Aquella)
The steps and any description are KEGG's general ones. This genome's genes are matched to them by orthology.
Class: Pathway map

Pimeloyl-ACP biosynthesis, BioC-BioH pathway, malonyl-ACP => pimeloyl-ACP (module M00572, complete in this genome)
1) Malonyl-[acyl-carrier protein] => Malonyl-[acp] methyl ester. S-Adenosyl-L-methionine + Malonyl-[acyl-carrier protein] <=> S-Adenosyl-L-homocysteine + Malonyl-[acp] methyl ester (R09543, EC 2.1.1.197). Catalysed by malonyl-CoA O-methyltransferase: CUN60_01775, CUN60_11930.
2) Malonyl-[acp] methyl ester => 3-Ketoglutaryl-[acp] methyl ester. Malonyl-[acp] methyl ester + Malonyl-[acyl-carrier protein] <=> 3-Ketoglutaryl-[acp] methyl ester + CO2 + Acyl-carrier protein (R10115, EC 2.3.1.179). Catalysed by 3-oxoacyl-[acyl-carrier-protein] synthase II: fabF (CUN60_12125).
3) 3-Ketoglutaryl-[acp] methyl ester => 3-Hydroxyglutaryl-[acp] methyl ester. 3-Ketoglutaryl-[acp] methyl ester + NADPH + H+ <=> 3-Hydroxyglutaryl-[acp] methyl ester + NADP+ (R10116, EC 1.1.1.100). Catalysed by 3-oxoacyl-[acyl-carrier protein] reductase: fabG (CUN60_03940).
4) 3-Hydroxyglutaryl-[acp] methyl ester => Enoylglutaryl-[acp] methyl ester. 3-Hydroxyglutaryl-[acp] methyl ester <=> Enoylglutaryl-[acp] methyl ester + H2O (R10117, EC 4.2.1.59). Catalysed by 3-hydroxyacyl-[acyl-carrier-protein] dehydratase: fabZ (CUN60_09695).
5) Enoylglutaryl-[acp] methyl ester => Glutaryl-[acp] methyl ester. Enoylglutaryl-[acp] methyl ester + NADPH + H+ <=> Glutaryl-[acp] methyl ester + NADP+ (R10118, EC 1.3.1.10). Catalysed by enoyl-[acyl-carrier protein] reductase I: CUN60_04740.
6) Glutaryl-[acp] methyl ester => 3-Ketopimeloyl-[acp] methyl ester. Glutaryl-[acp] methyl ester + Malonyl-[acyl-carrier protein] <=> 3-Ketopimeloyl-[acp] methyl ester + CO2 + Acyl-carrier protein (R10119, EC 2.3.1.179). Catalysed by 3-oxoacyl-[acyl-carrier-protein] synthase II: fabF.
7) 3-Ketopimeloyl-[acp] methyl ester => 3-Hydroxypimeloyl-[acp] methyl ester. 3-Ketopimeloyl-[acp] methyl ester + NADPH + H+ <=> 3-Hydroxypimeloyl-[acp] methyl ester + NADP+ (R10120, EC 1.1.1.100). Catalysed by 3-oxoacyl-[acyl-carrier protein] reductase: fabG.
8) 3-Hydroxypimeloyl-[acp] methyl ester => Enoylpimeloyl-[acp] methyl ester. 3-Hydroxypimeloyl-[acp] methyl ester <=> Enoylpimeloyl-[acp] methyl ester + H2O (R10121, EC 4.2.1.59). Catalysed by 3-hydroxyacyl-[acyl-carrier-protein] dehydratase: fabZ.
9) Enoylpimeloyl-[acp] methyl ester => Pimeloyl-[acyl-carrier protein] methyl ester. Enoylpimeloyl-[acp] methyl ester + NADPH + H+ <=> Pimeloyl-[acyl-carrier protein] methyl ester + NADP+ (R10122, EC 1.3.1.10). Catalysed by enoyl-[acyl-carrier protein] reductase I: CUN60_04740.
10) Pimeloyl-[acyl-carrier protein] methyl ester => Pimeloyl-[acyl-carrier protein]. Pimeloyl-[acyl-carrier protein] methyl ester + H2O <=> Pimeloyl-[acyl-carrier protein] + Methanol (R09725, EC 3.1.1.85). Catalysed by pimeloyl-[acyl-carrier protein] methyl ester esterase: CUN60_01770.

De novo pyrimidine biosynthesis, glutamine (+ PRPP) => UMP (module M00051, complete in this genome)
1) L-Glutamine => Carbamoyl phosphate. 2 ATP + L-Glutamine + HCO3- + H2O <=> 2 ADP + Orthophosphate + L-Glutamate + Carbamoyl phosphate (R00575, EC 6.3.5.5). Catalysed by carbamoyl-phosphate synthase large subunit: CUN60_02835, CUN60_03615; carbamoyl-phosphate synthase small subunit: CUN60_02830, CUN60_03610.
2) Carbamoyl phosphate => N-Carbamoyl-L-aspartate. Carbamoyl phosphate + L-Aspartate <=> Orthophosphate + N-Carbamoyl-L-aspartate (R01397, EC 2.1.3.2). Catalysed by aspartate carbamoyltransferase catalytic subunit: CUN60_03620; aspartate carbamoyltransferase regulatory subunit: CUN60_03625.
3) N-Carbamoyl-L-aspartate => (S)-Dihydroorotate. (S)-Dihydroorotate + H2O <=> N-Carbamoyl-L-aspartate (R01993, EC 3.5.2.3). Catalysed by dihydroorotase: CUN60_03830.
4) (S)-Dihydroorotate => Orotate. (S)-Dihydroorotate + Quinone <=> Orotate + Hydroquinone (R01868, EC 1.3.5.2). Catalysed by dihydroorotate dehydrogenase: CUN60_01410.
5) Orotate + 5-Phospho-alpha-D-ribose 1-diphosphate => Orotidine 5'-phosphate. Orotidine 5'-phosphate + Diphosphate <=> Orotate + 5-Phospho-alpha-D-ribose 1-diphosphate (R01870, EC 2.4.2.10). Catalysed by orotate phosphoribosyltransferase: CUN60_03605.
6) Orotidine 5'-phosphate => UMP. Orotidine 5'-phosphate <=> UMP + CO2 (R00965, EC 4.1.1.23). Catalysed by orotidine-5'-phosphate decarboxylase: CUN60_00375.

Pyrimidine ribonucleotide biosynthesis, UMP => UDP/UTP,CDP/CTP (module M00052, complete in this genome)
1) UMP <=> UDP. ATP + UMP <=> ADP + UDP (R00158, EC 2.7.4.22). Catalysed by uridylate kinase: CUN60_00365.
2) UDP <=> UTP. ATP + UDP <=> ADP + UTP (R00156, EC 2.7.4.6). Catalysed by nucleoside-diphosphate kinase: CUN60_05265.
3) UTP => CTP. ATP + UTP + Ammonia <=> ADP + Orthophosphate + CTP (R00571, EC 6.3.4.2). Catalysed by CTP synthase: pyrG (CUN60_08400). Alternatively: ATP + UTP + L-Glutamine + H2O <=> ADP + Orthophosphate + CTP + L-Glutamate (R00573, EC 6.3.4.2). Catalysed by CTP synthase: pyrG.
4) CTP <=> CDP. ATP + CDP <=> ADP + CTP (R00570, EC 2.7.4.6). Catalysed by nucleoside-diphosphate kinase: CUN60_05265.

NAD biosynthesis, aspartate => quinolinate => NAD (module M00115, complete in this genome)
1) L-Aspartate => Iminoaspartate. L-Aspartate + Oxygen <=> Iminoaspartate + Hydrogen peroxide (R00481, EC 1.4.3.16). Catalysed by L-aspartate oxidase: CUN60_08495.
2) Iminoaspartate => Quinolinate. Quinolinate + 2 H2O + Orthophosphate <=> Iminoaspartate + Glycerone phosphate (R04292, EC 2.5.1.72). Catalysed by quinolinate synthase: CUN60_10715.
3) Quinolinate => Nicotinate D-ribonucleotide. Nicotinate D-ribonucleotide + Diphosphate + CO2 <=> Quinolinate + 5-Phospho-alpha-D-ribose 1-diphosphate (R03348, EC 2.4.2.19). Catalysed by nicotinate-nucleotide pyrophosphorylase (carboxylating): nadC (CUN60_08890).
4) Nicotinate D-ribonucleotide => Deamino-NAD+. ATP + Nicotinate D-ribonucleotide <=> Diphosphate + Deamino-NAD+ (R03005, EC 2.7.7.18). Catalysed by nicotinate-nucleotide adenylyltransferase: nadD (CUN60_03270).
5) Deamino-NAD+ => NAD+. ATP + Deamino-NAD+ + L-Glutamine + H2O <=> AMP + Diphosphate + NAD+ + L-Glutamate (R00257, EC 6.3.5.1). Catalysed by NAD+ synthase (glutamine-hydrolysing): CUN60_01335.

Coenzyme A biosynthesis, pantothenate => CoA (module M00120, complete in this genome)
1) Pantothenate => D-4'-Phosphopantothenate. ATP + Pantothenate <=> ADP + D-4'-Phosphopantothenate (R03018, EC 2.7.1.33). Catalysed by type III pantothenate kinase: CUN60_07365, CUN60_10130.
2) D-4'-Phosphopantothenate => (R)-4'-Phosphopantothenoyl-L-cysteine. CTP + D-4'-Phosphopantothenate + L-Cysteine <=> CMP + Diphosphate + (R)-4'-Phosphopantothenoyl-L-cysteine (R04231, EC 6.3.2.5). Catalysed by phosphopantothenoylcysteine decarboxylase / phosphopantothenate---cysteine ligase: coaBC (CUN60_07360).
3) (R)-4'-Phosphopantothenoyl-L-cysteine => Pantetheine 4'-phosphate. (R)-4'-Phosphopantothenoyl-L-cysteine <=> Pantetheine 4'-phosphate + CO2 (R03269, EC 4.1.1.36). Catalysed by phosphopantothenoylcysteine decarboxylase / phosphopantothenate---cysteine ligase: coaBC.
4) Pantetheine 4'-phosphate => Dephospho-CoA. ATP + Pantetheine 4'-phosphate <=> Diphosphate + Dephospho-CoA (R03035, EC 2.7.7.3). Catalysed by pantetheine-phosphate adenylyltransferase: coaD (CUN60_04085).
5) Dephospho-CoA => CoA. ATP + Dephospho-CoA <=> ADP + CoA (R00130, EC 2.7.1.24). Catalysed by dephospho-CoA kinase: CUN60_12550.

Biotin biosynthesis, pimeloyl-ACP/CoA => biotin (module M00123, complete in this genome)
1) Pimeloyl-[acyl-carrier protein] => 8-Amino-7-oxononanoate. Pimeloyl-[acyl-carrier protein] + L-Alanine <=> 8-Amino-7-oxononanoate + Acyl-carrier protein + CO2 (R10124, EC 2.3.1.47). Catalysed by 8-amino-7-oxononanoate synthase: CUN60_01765.
2) New starting compound: Pimeloyl-CoA => 8-Amino-7-oxononanoate. Pimeloyl-CoA + L-Alanine <=> 8-Amino-7-oxononanoate + CoA + CO2 (R03210, EC 2.3.1.47). Catalysed by 8-amino-7-oxononanoate synthase: CUN60_01765.
3) 8-Amino-7-oxononanoate => 7,8-Diaminononanoate. S-Adenosyl-L-methionine + 8-Amino-7-oxononanoate <=> S-Adenosyl-4-methylthio-2-oxobutanoate + 7,8-Diaminononanoate (R03231, EC 2.6.1.62). Catalysed by adenosylmethionine---8-amino-7-oxononanoate aminotransferase: CUN60_01785.
4) 7,8-Diaminononanoate => Dethiobiotin. ATP + 7,8-Diaminononanoate + CO2 <=> ADP + Orthophosphate + Dethiobiotin (R03182, EC 6.3.3.3). Catalysed by dethiobiotin synthetase: bioD (CUN60_01780).
5) Dethiobiotin => Biotin. Dethiobiotin + Sulfur donor + 2 S-Adenosyl-L-methionine + 2 e- + 2 H+ <=> Biotin + 2 L-Methionine + 2 5'-Deoxyadenosine (R01078, EC 2.8.1.6). Catalysed by biotin synthase: bioB (CUN60_01760).

Adenine ribonucleotide biosynthesis, IMP => ADP,ATP (module M00049, complete in this genome)
1) IMP => N6-(1,2-Dicarboxyethyl)-AMP. GTP + IMP + L-Aspartate <=> GDP + Orthophosphate + N6-(1,2-Dicarboxyethyl)-AMP (R01135, EC 6.3.4.4). Catalysed by adenylosuccinate synthase: CUN60_08800.
2) N6-(1,2-Dicarboxyethyl)-AMP => AMP. N6-(1,2-Dicarboxyethyl)-AMP <=> Fumarate + AMP (R01083, EC 4.3.2.2). Catalysed by adenylosuccinate lyase: CUN60_06435.
3) AMP => ADP. ATP + AMP <=> 2 ADP (R00127, EC 2.7.4.3). Catalysed by adenylate kinase: CUN60_09885.
4) ADP => ATP. ATP + NDP <=> ADP + Nucleoside triphosphate (R00331, EC 2.7.4.6). Catalysed by nucleoside-diphosphate kinase: CUN60_05265.

Lipoic acid biosynthesis, plants and bacteria, octanoyl-ACP => dihydrolipoyl-E2/H (module M00881, complete in this genome)
1) Octanoyl-[acp] => [Lipoyl-carrier protein E2]-N6-octanoyl-L-lysine. Octanoyl-[acp] + Lipoyl-carrier protein E2 <=> [Lipoyl-carrier protein E2]-N6-octanoyl-L-lysine + Acyl-carrier protein (R12427, EC 2.3.1.181). Catalysed by lipoyl(octanoyl) transferase: CUN60_10790.
2) [Lipoyl-carrier protein E2]-N6-octanoyl-L-lysine => Enzyme N6-(dihydrolipoyl)lysine. [Lipoyl-carrier protein E2]-N6-octanoyl-L-lysine + [Fe-S] cluster scaffold protein carrying a [4Fe-4S]2+ cluster + 2 S-Adenosyl-L-methionine + 2 Reduced [2Fe-2S] ferredoxin + 8 H+ <=> Enzyme N6-(dihydrolipoyl)lysine + [Fe-S] cluster scaffold protein + 2 Hydrogen sulfide + 4 Fe2+ + 2 L-Methionine + 2 5'-Deoxyadenosine + 2 Oxidized [2Fe-2S] ferredoxin (R12423, EC 2.8.1.8). Catalysed by lipoyl synthase: lipA (CUN60_01175).
3) From the substrate of step 1: Octanoyl-[acp] => [Glycine cleavage system H]-N6-octanoyl-L-lysine. Octanoyl-[acp] + Glycine cleavage system H <=> [Glycine cleavage system H]-N6-octanoyl-L-lysine + Acyl-carrier protein (R12428, EC 2.3.1.181). Catalysed by lipoyl(octanoyl) transferase: CUN60_10790.
4) [Glycine cleavage system H]-N6-octanoyl-L-lysine => Dihydrolipoylprotein. [Glycine cleavage system H]-N6-octanoyl-L-lysine + [Fe-S] cluster scaffold protein carrying a [4Fe-4S]2+ cluster + 2 S-Adenosyl-L-methionine + 2 Reduced [2Fe-2S] ferredoxin + 8 H+ <=> Dihydrolipoylprotein + [Fe-S] cluster scaffold protein + 2 Hydrogen sulfide + 4 Fe2+ + 2 L-Methionine + 2 5'-Deoxyadenosine + 2 Oxidized [2Fe-2S] ferredoxin (R12424, EC 2.8.1.8). Catalysed by lipoyl synthase: lipA.

Glutathione biosynthesis, glutamate => glutathione (module M00118, complete in this genome)
1) L-Glutamate => gamma-L-Glutamyl-L-cysteine. ATP + L-Glutamate + L-Cysteine <=> ADP + Orthophosphate + gamma-L-Glutamyl-L-cysteine (R00894, EC 6.3.2.2). Catalysed by glutamate---cysteine ligase: CUN60_03745.
2) gamma-L-Glutamyl-L-cysteine => Glutathione. ATP + gamma-L-Glutamyl-L-cysteine + Glycine <=> ADP + Orthophosphate + Glutathione (R00497, EC 6.3.2.3). Catalysed by glutathione synthase: gshB (CUN60_01420).

Heme biosynthesis, plants and bacteria, glutamate => heme (module M00121, partly present)
1) L-Glutamate => L-Glutamyl-tRNA(Glu). tRNA(Glu) + L-Glutamate + ATP <=> L-Glutamyl-tRNA(Glu) + Diphosphate + AMP (R05578, EC 6.1.1.17). Catalysed by glutamyl-tRNA synthetase: CUN60_12515.
2) L-Glutamyl-tRNA(Glu) => (S)-4-Amino-5-oxopentanoate. L-Glutamyl-tRNA(Glu) + NADPH + H+ <=> (S)-4-Amino-5-oxopentanoate + tRNA(Glu) + NADP+ (R04109, EC 1.2.1.70). Catalysed by glutamyl-tRNA reductase: hemA (CUN60_10545).
3) (S)-4-Amino-5-oxopentanoate => 5-Aminolevulinate. 5-Aminolevulinate <=> (S)-4-Amino-5-oxopentanoate (R02272, EC 5.4.3.8). Catalysed by glutamate-1-semialdehyde 2,1-aminomutase: hemL (CUN60_12095).
4) 5-Aminolevulinate => Porphobilinogen. 2 5-Aminolevulinate <=> Porphobilinogen + 2 H2O (R00036, EC 4.2.1.24). Catalysed by porphobilinogen synthase: CUN60_07675.
5) Porphobilinogen => Hydroxymethylbilane. 4 Porphobilinogen + H2O <=> Hydroxymethylbilane + 4 Ammonia (R00084, EC 2.5.1.61). Catalysed by hydroxymethylbilane synthase: CUN60_09000.
6) Hydroxymethylbilane => Uroporphyrinogen III. Reaction R03165. No gene is listed for this step.
7) Uroporphyrinogen III => Coproporphyrinogen III. Uroporphyrinogen III <=> Coproporphyrinogen III + 4 CO2 (R03197, EC 4.1.1.37). Catalysed by uroporphyrinogen decarboxylase: CUN60_00840.
8) Coproporphyrinogen III => Protoporphyrinogen IX. Coproporphyrinogen III + 2 S-Adenosyl-L-methionine <=> Protoporphyrinogen IX + 2 CO2 + 2 L-Methionine + 2 5'-Deoxyadenosine (R06895, EC 1.3.98.3). Catalysed by oxygen-independent coproporphyrinogen III oxidase: hemN (CUN60_08670).
9) Protoporphyrinogen IX => Protoporphyrin. Protoporphyrinogen IX + 3 Oxygen <=> Protoporphyrin + 3 Hydrogen peroxide (R03222, EC 1.3.3.4). Catalysed by protoporphyrinogen/coproporphyrinogen III oxidase: hemG (CUN60_05230).
10) Protoporphyrin => Heme. Protoporphyrin + Fe2+ <=> Heme + 2 H+ (R00310, EC 4.98.1.1). Catalysed by protoporphyrin/coproporphyrin ferrochelatase: CUN60_11535.

Riboflavin biosynthesis, plants and bacteria, GTP => riboflavin/FMN/FAD (module M00125, partly present)
1) GTP => 2,5-Diamino-6-(5-phospho-D-ribosylamino)pyrimidin-4(3H)-one. GTP + 4 H2O <=> Formate + 2,5-Diamino-6-(5-phospho-D-ribosylamino)pyrimidin-4(3H)-one + 2 Orthophosphate (R00425, EC 3.5.4.25). Catalysed by 3,4-dihydroxy 2-butanone 4-phosphate synthase / GTP cyclohydrolase II: CUN60_07910.
2) 2,5-Diamino-6-(5-phospho-D-ribosylamino)pyrimidin-4(3H)-one => 5-Amino-6-(5'-phosphoribosylamino)uracil. 2,5-Diamino-6-(5-phospho-D-ribosylamino)pyrimidin-4(3H)-one + H2O <=> 5-Amino-6-(5'-phosphoribosylamino)uracil + Ammonia (R03459, EC 3.5.4.26). Catalysed by diaminohydroxyphosphoribosylaminopyrimidine deaminase / 5-amino-6-(5-phosphoribosylamino)uracil reductase: ribD (CUN60_07935).
3) 5-Amino-6-(5'-phosphoribosylamino)uracil => 5-Amino-6-(5'-phospho-D-ribitylamino)uracil. 5-Amino-6-(5'-phospho-D-ribitylamino)uracil + NADP+ <=> 5-Amino-6-(5'-phosphoribosylamino)uracil + NADPH + H+ (R03458, EC 1.1.1.193). Catalysed by diaminohydroxyphosphoribosylaminopyrimidine deaminase / 5-amino-6-(5-phosphoribosylamino)uracil reductase: ribD.
4) 5-Amino-6-(5'-phospho-D-ribitylamino)uracil => 5-Amino-6-(1-D-ribitylamino)uracil. Reaction R07280. No gene is listed for this step.
5) New starting compound: D-Ribulose 5-phosphate => L-3,4-Dihydroxybutan-2-one 4-phosphate. D-Ribulose 5-phosphate <=> L-3,4-Dihydroxybutan-2-one 4-phosphate + Formate (R07281, EC 4.1.99.12). Catalysed by 3,4-dihydroxy 2-butanone 4-phosphate synthase / GTP cyclohydrolase II: CUN60_07910.
6) 5-Amino-6-(1-D-ribitylamino)uracil + L-3,4-Dihydroxybutan-2-one 4-phosphate => 6,7-Dimethyl-8-(D-ribityl)lumazine. 5-Amino-6-(1-D-ribitylamino)uracil + L-3,4-Dihydroxybutan-2-one 4-phosphate <=> 6,7-Dimethyl-8-(D-ribityl)lumazine + 2 H2O + Orthophosphate (R04457, EC 2.5.1.78). Catalysed by 6,7-dimethyl-8-ribityllumazine synthase: CUN60_07905.
7) 6,7-Dimethyl-8-(D-ribityl)lumazine => Riboflavin. 2 6,7-Dimethyl-8-(D-ribityl)lumazine <=> Riboflavin + 5-Amino-6-(1-D-ribitylamino)uracil (R00066, EC 2.5.1.9). Catalysed by riboflavin synthase: CUN60_07915.
8) Riboflavin => FMN. ATP + Riboflavin <=> ADP + FMN (R00549, EC 2.7.1.26). Catalysed by riboflavin kinase / FMN adenylyltransferase: ribF (CUN60_12080).
9) FMN => FAD. ATP + FMN <=> Diphosphate + FAD (R00161, EC 2.7.7.2). Catalysed by riboflavin kinase / FMN adenylyltransferase: ribF.

Ubiquinone biosynthesis, prokaryotes, chorismate (+ polyprenyl-PP) => ubiquinol (module M00117, partly present)
1) Chorismate <=> 4-Hydroxybenzoate. Reaction R01302. No gene is listed for this step.
2) 4-Hydroxybenzoate + all-trans-Polyprenyl diphosphate => 4-Hydroxy-3-polyprenylbenzoate. all-trans-Polyprenyl diphosphate + 4-Hydroxybenzoate <=> 4-Hydroxy-3-polyprenylbenzoate + Diphosphate (R05000, EC 2.5.1.39). Catalysed by 4-hydroxybenzoate polyprenyltransferase: CUN60_02970.
3) 4-Hydroxy-3-polyprenylbenzoate => 2-Polyprenylphenol. 2-Polyprenylphenol + CO2 <=> 4-Hydroxy-3-polyprenylbenzoate (R04985, EC 4.1.1.98). Catalysed by 4-hydroxy-3-polyprenylbenzoate decarboxylase: CUN60_01065; flavin prenyltransferase: CUN60_09195.
4) 2-Polyprenylphenol => 2-Polyprenyl-6-hydroxyphenol. 2-Polyprenylphenol + NADPH + H+ + Oxygen <=> 2-Polyprenyl-6-hydroxyphenol + NADP+ + H2O (R08768, EC 1.14.13.240). Catalysed by 2-polyprenylphenol 6-hydroxylase: CUN60_02375.
5) 2-Polyprenyl-6-hydroxyphenol => 2-Polyprenyl-6-methoxyphenol. 2-Polyprenyl-6-hydroxyphenol + S-Adenosyl-L-methionine <=> 2-Polyprenyl-6-methoxyphenol + S-Adenosyl-L-homocysteine (R08769, EC 2.1.1.222). Catalysed by 2-polyprenyl-6-hydroxyphenyl methylase / 3-demethylubiquinone-9 3-methyltransferase: CUN60_07520.
6) 2-Polyprenyl-6-methoxyphenol => 2-Methoxy-6-all-trans-polyprenyl-1,4-benzoquinol. 2-Polyprenyl-6-methoxyphenol + Oxygen <=> 2-Methoxy-6-all-trans-polyprenyl-1,4-benzoquinol + H2O (R12658, EC 1.14.13.-). Catalysed by 2-octaprenyl-6-methoxyphenol hydroxylase: CUN60_02370.
7) 2-Methoxy-6-all-trans-polyprenyl-1,4-benzoquinol => 5-Methoxy-2-methyl-3-(all-trans-polyprenyl)benzene-1,4-diol. S-Adenosyl-L-methionine + 2-Methoxy-6-all-trans-polyprenyl-1,4-benzoquinol <=> S-Adenosyl-L-homocysteine + 5-Methoxy-2-methyl-3-(all-trans-polyprenyl)benzene-1,4-diol (R09737, EC 2.1.1.201). Catalysed by demethylmenaquinone methyltransferase / 2-methoxy-6-polyprenyl-1,4-benzoquinol methylase: CUN60_11675.
8) 5-Methoxy-2-methyl-3-(all-trans-polyprenyl)benzene-1,4-diol => 3-Demethylubiquinol. 5-Methoxy-2-methyl-3-(all-trans-polyprenyl)benzene-1,4-diol + Reduced acceptor + Oxygen <=> 3-Demethylubiquinol + Acceptor + H2O (R12067, EC 1.14.99.60). Catalysed by 3-demethoxyubiquinol 3-hydroxylase: CUN60_02870.
9) 3-Demethylubiquinol => Ubiquinol. S-Adenosyl-L-methionine + 3-Demethylubiquinol <=> S-Adenosyl-L-homocysteine + Ubiquinol (R12657, EC 2.1.1.64). Catalysed by 2-polyprenyl-6-hydroxyphenyl methylase / 3-demethylubiquinone-9 3-methyltransferase: CUN60_07520.

Heme biosynthesis, bacteria, glutamyl-tRNA => coproporphyrin III => heme (module M00926, partly present)
1) L-Glutamyl-tRNA(Glu) => (S)-4-Amino-5-oxopentanoate. Reaction R04109 (hemA), as in step 2 of module M00121.
2) (S)-4-Amino-5-oxopentanoate => 5-Aminolevulinate. Reaction R02272 (hemL), as in step 3 of module M00121.
3) 5-Aminolevulinate => Porphobilinogen. Reaction R00036 (CUN60_07675), as in step 4 of module M00121.
4) Porphobilinogen => Hydroxymethylbilane. Reaction R00084 (CUN60_09000), as in step 5 of module M00121.
5) Hydroxymethylbilane => Uroporphyrinogen III. Reaction R03165. No gene is listed for this step.
6) Uroporphyrinogen III => Coproporphyrinogen III. Reaction R03197 (CUN60_00840), as in step 7 of module M00121.
7) Coproporphyrinogen III => Coproporphyrin III. Coproporphyrinogen III + 3 Oxygen <=> Coproporphyrin III + 3 Hydrogen peroxide (R04178, EC 1.3.3.15). Catalysed by protoporphyrinogen/coproporphyrinogen III oxidase: hemG.
8) Coproporphyrin III => Fe-coproporphyrin III. Fe-coproporphyrin III + 2 H+ <=> Coproporphyrin III + Fe2+ (R11329, EC 4.99.1.9). Catalysed by protoporphyrin/coproporphyrin ferrochelatase: CUN60_11535.
9) Fe-coproporphyrin III => Heme. Reaction R11522. No gene is listed for this step.

Pyridoxal phosphate biosynthesis, erythrose-4P => pyridoxal-P (module M00124, partly present)
1) D-Erythrose 4-phosphate <=> 4-Phospho-D-erythronate. Reaction R01825. No gene is listed for this step.
2) 4-Phospho-D-erythronate <=> 2-Oxo-3-hydroxy-4-phosphobutanoate. Reaction R04210. No gene is listed for this step.
3) 2-Oxo-3-hydroxy-4-phosphobutanoate <=> O-Phospho-4-hydroxy-L-threonine. O-Phospho-4-hydroxy-L-threonine + 2-Oxoglutarate <=> 2-Oxo-3-hydroxy-4-phosphobutanoate + L-Glutamate (R05085, EC 2.6.1.52). Catalysed by phosphoserine aminotransferase: CUN60_12185.
4) O-Phospho-4-hydroxy-L-threonine => 2-Amino-3-oxo-4-phosphonooxybutyrate. O-Phospho-4-hydroxy-L-threonine + NAD+ <=> 2-Amino-3-oxo-4-phosphonooxybutyrate + NADH + H+ (R05681, EC 1.1.1.262). Catalysed by 4-hydroxythreonine-4-phosphate dehydrogenase: pdxA (CUN60_04360).
5) 2-Amino-3-oxo-4-phosphonooxybutyrate => 3-Amino-2-oxopropyl phosphate. 2-Amino-3-oxo-4-phosphonooxybutyrate <=> 3-Amino-2-oxopropyl phosphate + CO2 (R07406, EC 1.1.1.262). Catalysed by 4-hydroxythreonine-4-phosphate dehydrogenase: pdxA.
6) 3-Amino-2-oxopropyl phosphate => Pyridoxine phosphate. 3-Amino-2-oxopropyl phosphate + 1-Deoxy-D-xylulose 5-phosphate <=> Pyridoxine phosphate + Orthophosphate + 2 H2O (R05838, EC 2.6.99.2). Catalysed by pyridoxine 5-phosphate synthase: CUN60_12390.
7) Pyridoxine phosphate => Pyridoxal phosphate. Reaction R00278. No gene is listed for this step.

C1-unit interconversion, prokaryotes (module M00140, partly present)
1) Tetrahydrofolate => 5,10-Methylenetetrahydrofolate. 5,10-Methylenetetrahydrofolate + Glycine + H2O <=> Tetrahydrofolate + L-Serine (R00945, EC 2.1.2.1). Catalysed by glycine hydroxymethyltransferase: glyA (CUN60_11490).
2) 5,10-Methylenetetrahydrofolate <=> 5,10-Methenyltetrahydrofolate. 5,10-Methylenetetrahydrofolate + NADP+ <=> 5,10-Methenyltetrahydrofolate + NADPH (R01220, EC 1.5.1.5). Catalysed by methylenetetrahydrofolate dehydrogenase (NADP+) / methenyltetrahydrofolate cyclohydrolase: CUN60_08580.
3) 5,10-Methenyltetrahydrofolate <=> 10-Formyltetrahydrofolate. 5,10-Methenyltetrahydrofolate + H2O <=> 10-Formyltetrahydrofolate + H+ (R01655, EC 3.5.4.9). Catalysed by methylenetetrahydrofolate dehydrogenase (NADP+) / methenyltetrahydrofolate cyclohydrolase: CUN60_08580.
4) 10-Formyltetrahydrofolate => Tetrahydrofolate. Reaction R00943. No gene is listed for this step.

Pantothenate biosynthesis, valine/L-aspartate => pantothenate (module M00119, partly present)
1) L-Valine <=> 3-Methyl-2-oxobutanoic acid. L-Valine + 2-Oxoglutarate <=> 3-Methyl-2-oxobutanoic acid + L-Glutamate (R01214, EC 2.6.1.42). Catalysed by branched-chain amino acid aminotransferase: CUN60_08205.
2) 3-Methyl-2-oxobutanoic acid => 2-Dehydropantoate. 5,10-Methylenetetrahydrofolate + 3-Methyl-2-oxobutanoic acid + H2O <=> Tetrahydrofolate + 2-Dehydropantoate (R01226, EC 2.1.2.11). Catalysed by 3-methyl-2-oxobutanoate hydroxymethyltransferase: panB (CUN60_07350).
3) 2-Dehydropantoate => (R)-Pantoate. Reaction R02472. No gene is listed for this step.
4) New starting compound: L-Aspartate => beta-Alanine. Reaction R00489. No gene is listed for this step.
5) (R)-Pantoate + beta-Alanine => Pantothenate. ATP + (R)-Pantoate + beta-Alanine <=> AMP + Diphosphate + Pantothenate (R02473, EC 6.3.2.1). Catalysed by pantoate--beta-alanine ligase: CUN60_07355.

Further reactions
  Uroporphyrinogen III => Precorrin 2. 2 S-Adenosyl-L-methionine + Uroporphyrinogen III <=> 2 S-Adenosyl-L-homocysteine + Precorrin 2 (R03194, EC 2.1.1.107). Catalysed by uroporphyrin-III C-methyltransferase: CUN60_08990.
  4-Amino-2-methyl-5-(phosphooxymethyl)pyrimidine => 4-Amino-5-hydroxymethyl-2-methylpyrimidine diphosphate. ATP + 4-Amino-2-methyl-5-(phosphooxymethyl)pyrimidine <=> ADP + 4-Amino-5-hydroxymethyl-2-methylpyrimidine diphosphate (R04509, EC 2.7.4.7). Catalysed by hydroxymethylpyrimidine/phosphomethylpyrimidine kinase: thiD (CUN60_11800).
  4-Amino-5-hydroxymethyl-2-methylpyrimidine diphosphate + 2-(2-Carboxy-4-methylthiazol-5-yl)ethyl phosphate => Thiamin monophosphate. 4-Amino-5-hydroxymethyl-2-methylpyrimidine diphosphate + 2-(2-Carboxy-4-methylthiazol-5-yl)ethyl phosphate <=> Thiamin monophosphate + Diphosphate + CO2 (R10712, EC 2.5.1.3). Catalysed by thiamine-phosphate pyrophosphorylase: thiE (CUN60_11810).
  Demethylmenaquinol => Menaquinol. Demethylmenaquinol + S-Adenosyl-L-methionine <=> Menaquinol + S-Adenosyl-L-homocysteine (R09736, EC 2.1.1.163). Catalysed by demethylmenaquinone methyltransferase / 2-methoxy-6-polyprenyl-1,4-benzoquinol methylase: CUN60_11675.
  Cob(II)yrinate a,c diamide => Adenosyl cobyrinate a,c diamide. 2 ATP + 2 Cob(II)yrinate a,c diamide + [Reduced NADPH---hemoprotein reductase] <=> 2 Triphosphate + 2 Adenosyl cobyrinate a,c diamide + [Oxidized NADPH---hemoprotein reductase] (R12184, EC 2.5.1.17). Catalysed by cob(I)alamin adenosyltransferase: CUN60_09350.
  7,8-Dihydroneopterin => 6-(Hydroxymethyl)-7,8-dihydropterin. 7,8-Dihydroneopterin <=> Glycolaldehyde + 6-(Hydroxymethyl)-7,8-dihydropterin (R03504, EC 4.1.2.25). Catalysed by dihydroneopterin aldolase / 2-amino-4-hydroxy-6-hydroxymethyldihydropteridine diphosphokinase: folK (CUN60_09500).
  Dihydropteroate => Dihydrofolate. ATP + Dihydropteroate + L-Glutamate <=> ADP + Orthophosphate + Dihydrofolate (R02237, EC 6.3.2.12, 6.3.2.17). Catalysed by dihydrofolate synthase / folylpolyglutamate synthase: CUN60_03295, CUN60_07945.
  Dihydrofolate <=> Tetrahydrofolate. Tetrahydrofolate + NAD+ <=> Dihydrofolate + NADH + H+ (R00936, EC 1.5.1.3). Catalysed by dihydrofolate reductase: CUN60_07855.
  Dihydrofolate <=> Tetrahydrofolate. Tetrahydrofolate + NADP+ <=> Dihydrofolate + NADPH + H+ (R00939, EC 1.5.1.3). Catalysed by dihydrofolate reductase: CUN60_07855.
  D-Glucose 1-phosphate => UDP-glucose. UTP + D-Glucose 1-phosphate <=> Diphosphate + UDP-glucose (R00289, EC 2.7.7.9). Catalysed by UTP--glucose-1-phosphate uridylyltransferase: galU (CUN60_12115).
  Thiamine => Thiamin diphosphate. ATP + Thiamine <=> AMP + Thiamin diphosphate (R00619, EC 2.7.6.2). Catalysed by thiamine pyrophosphokinase: CUN60_07635.
  3-Aminopropanal => beta-Alanine. 3-Aminopropanal + NAD+ + H2O <=> beta-Alanine + NADH + H+ (R00904, EC 1.2.1.3). Catalysed by aldehyde dehydrogenase (NAD+): CUN60_11150.
  8-Amino-7-(carboxyamino)nonanoate => Dethiobiotin. 8-Amino-7-(carboxyamino)nonanoate + ATP <=> Dethiobiotin + ADP + Orthophosphate (R12934, EC 6.3.3.3). Catalysed by dethiobiotin synthetase: bioD.
  Chorismate => 4-Amino-4-deoxychorismate. Chorismate + L-Glutamine <=> 4-Amino-4-deoxychorismate + L-Glutamate (R01716, EC 2.6.1.85). Catalysed by para-aminobenzoate synthetase / 4-amino-4-deoxychorismate lyase: pabB (CUN60_07960).
  4-Amino-4-deoxychorismate => 4-Aminobenzoate. 4-Amino-4-deoxychorismate <=> 4-Aminobenzoate + Pyruvate (R05553, EC 4.1.3.38). Catalysed by para-aminobenzoate synthetase / 4-amino-4-deoxychorismate lyase: pabB.
  Phylloquinone => Phylloquinol. Phylloquinone + NADH + H+ <=> Phylloquinol + NAD+ (R03816, EC 1.6.5.2). Catalysed by NAD(P)H dehydrogenase (quinone): CUN60_01280, CUN60_02475, CUN60_06270.
  Heme => Heme O. Heme + H2O + trans,trans-Farnesyl diphosphate <=> Heme O + Diphosphate (R07411, EC 2.5.1.141). Catalysed by heme o synthase: CUN60_01220.
  GTP => 7,8-Dihydroneopterin 3'-triphosphate. GTP + H2O <=> 7,8-Dihydroneopterin 3'-triphosphate + Formate (R00424, EC 3.5.4.16). Catalysed by GTP cyclohydrolase IA: CUN60_00475, CUN60_07950.
  7,8-Dihydroneopterin 3'-triphosphate => 6-Pyruvoyltetrahydropterin. 7,8-Dihydroneopterin 3'-triphosphate <=> 6-Pyruvoyltetrahydropterin + Triphosphate (R04286, EC 4.2.3.12). Catalysed by 6-pyruvoyltetrahydropterin/6-carboxytetrahydropterin synthase: CUN60_00460.
  4-Methyl-5-(2-phosphooxyethyl)thiazole + 4-Amino-5-hydroxymethyl-2-methylpyrimidine diphosphate => Thiamin monophosphate. 4-Amino-5-hydroxymethyl-2-methylpyrimidine diphosphate + 4-Methyl-5-(2-phosphooxyethyl)thiazole <=> Diphosphate + Thiamin monophosphate (R03223, EC 2.5.1.3). Catalysed by thiamine-phosphate pyrophosphorylase: thiE.
  Menaquinone => Menaquinol. Menaquinone + H+ + NADH <=> Menaquinol + NAD+ (R02964, EC 1.6.5.2). Catalysed by NAD(P)H dehydrogenase (quinone): CUN60_01280, CUN60_02475, CUN60_06270.
  NAD+ => NADP+. ATP + NAD+ <=> ADP + NADP+ (R00104, EC 2.7.1.23). Catalysed by NAD+ kinase: CUN60_12375.
  Dihydrofolate <=> Folate. Dihydrofolate + NAD+ <=> Folate + NADH + H+ (R02235, EC 1.5.1.3). Catalysed by dihydrofolate reductase: CUN60_07855.
  Folate => Tetrahydrofolate. Tetrahydrofolate + 2 NAD+ <=> Folate + 2 NADH + 2 H+ (R00937, EC 1.5.1.3). Catalysed by dihydrofolate reductase: CUN60_07855.
  Tetrahydrofolate <=> THF-L-glutamate. ATP + Tetrahydrofolate + L-Glutamate <=> ADP + Orthophosphate + THF-L-glutamate (R00942, EC 6.3.2.17). Catalysed by dihydrofolate synthase / folylpolyglutamate synthase: CUN60_03295, CUN60_07945.
  Folate => Tetrahydrofolate. Tetrahydrofolate + 2 NADP+ <=> Folate + 2 NADPH + 2 H+ (R00940, EC 1.5.1.3). Catalysed by dihydrofolate reductase: CUN60_07855.
  Dihydrofolate <=> Folate. Dihydrofolate + NADP+ <=> Folate + NADPH + H+ (R02236, EC 1.5.1.3). Catalysed by dihydrofolate reductase: CUN60_07855.
  UDP-glucuronate <=> UDP-D-galacturonate (R01385, EC 5.1.3.6). Catalysed by UDP-glucuronate 4-epimerase: CUN60_12820.
  Thiamine => 5-(2-Hydroxyethyl)-4-methylthiazole + 4-Amino-5-hydroxymethyl-2-methylpyrimidine. Thiamine + H2O <=> 4-Amino-5-hydroxymethyl-2-methylpyrimidine + 5-(2-Hydroxyethyl)-4-methylthiazole + H+ (R02133, EC 3.5.99.2). Catalysed by thiaminase (transcriptional activator TenA): CUN60_11795.
  4-Amino-5-hydroxymethyl-2-methylpyrimidine => 4-Amino-2-methyl-5-(phosphooxymethyl)pyrimidine. ATP + 4-Amino-5-hydroxymethyl-2-methylpyrimidine <=> ADP + 4-Amino-2-methyl-5-(phosphooxymethyl)pyrimidine (R03471, EC 2.7.1.49). Catalysed by hydroxymethylpyrimidine/phosphomethylpyrimidine kinase: thiD.
  5-(2-Hydroxyethyl)-4-methylthiazole => 4-Methyl-5-(2-phosphooxyethyl)thiazole. ATP + 5-(2-Hydroxyethyl)-4-methylthiazole <=> ADP + 4-Methyl-5-(2-phosphooxyethyl)thiazole (R04448, EC 2.7.1.50). Catalysed by hydroxyethylthiazole kinase: CUN60_11805.
  Enzyme N6-(dihydrolipoyl)lysine <=> Enzyme N6-(lipoyl)lysine. Enzyme N6-(dihydrolipoyl)lysine + NAD+ <=> Enzyme N6-(lipoyl)lysine + NADH + H+ (R07618, EC 1.8.1.4). Catalysed by dihydrolipoyl dehydrogenase: lpdA (CUN60_01685), lpdA (CUN60_10325).
  L-Methionine => S-Adenosyl-L-methionine. Orthophosphate + Diphosphate + S-Adenosyl-L-methionine <=> ATP + L-Methionine + H2O (R00177, EC 2.5.1.6). Catalysed by S-adenosylmethionine synthetase: CUN60_07845.
  Nicotinamide => Nicotinate. Nicotinamide + H2O <=> Nicotinate + Ammonia (R01268, EC 3.5.1.19). Catalysed by nicotinamidase/pyrazinamidase: CUN60_02925.
  Cob(I)alamin => Cobamide coenzyme. ATP + Cob(I)alamin <=> Triphosphate + Cobamide coenzyme (R01492, EC 2.5.1.17). Catalysed by cob(I)alamin adenosyltransferase: CUN60_09350.
  L-Cysteine => [Enzyme]-S-sulfanylcysteine. [Enzyme]-cysteine + L-Cysteine <=> [Enzyme]-S-sulfanylcysteine + L-Alanine (R07460, EC 2.8.1.7). Catalysed by cysteine desulfurase: CUN60_08150.
  7,8-Dihydrobiopterin => Tetrahydrobiopterin. Tetrahydrobiopterin + NADP+ <=> 7,8-Dihydrobiopterin + NADPH + H+ (R11765, EC 1.5.1.3). Catalysed by dihydrofolate reductase: CUN60_07855.
  THF-polyglutamate <=> THF-polyglutamate. ATP + THF-polyglutamate(n) + L-Glutamate <=> ADP + Orthophosphate + THF-polyglutamate(n+1) (R04241, EC 6.3.2.17). Catalysed by dihydrofolate synthase / folylpolyglutamate synthase: CUN60_03295, CUN60_07945.

Modules complete in this genome
  Adenine ribonucleotide biosynthesis, IMP => ADP,ATP (M00049)
  De novo pyrimidine biosynthesis, glutamine (+ PRPP) => UMP (M00051)
  Pyrimidine ribonucleotide biosynthesis, UMP => UDP/UTP,CDP/CTP (M00052)
  NAD biosynthesis, aspartate => quinolinate => NAD (M00115)
  Glutathione biosynthesis, glutamate => glutathione (M00118)
  Coenzyme A biosynthesis, pantothenate => CoA (M00120)
  Biotin biosynthesis, pimeloyl-ACP/CoA => biotin (M00123)
  Pimeloyl-ACP biosynthesis, BioC-BioH pathway, malonyl-ACP => pimeloyl-ACP (M00572)
  Lipoic acid biosynthesis, plants and bacteria, octanoyl-ACP => dihydrolipoyl-E2/H (M00881)
